One subsystem of SRR9205995.asm1 (Gibbons-Lab/2021_microbiome_course_data), a genome-scale metabolic model of an organism or community that the file does not name: 37 reactions and 23 genes.
The model file names no subsystems; reactions are grouped by the subsystem or pathway that their identifiers have in BiGG, VMH, KEGG or MetaCyc, so a group may be only a fragment of its pathway.

1. 2-Acetolactate methylmutase
   (S)-2-Acetolactate → 2-Oxo-3-hydroxyisovalerate  (cytosol)
   Genes: k141_6_35

2. (R)-2,3-Dihydroxy-3-methylbutanoate:NADP+ oxidoreductase
   (R)-2,3-Dihydroxy-3-methylbutanoate + NADP+ ⇌ 2-Oxo-3-hydroxyisovalerate + H+ + NADPH  (cytosol)
   Genes: k141_6_35

3. Acetolactate synthase, EC 2.2.1.6
   (S)-2-Acetolactate + Thiamine diphosphate ⇌ Hydroxy ethyl Thiamin diphosphate + Pyruvate  (cytosol)
   Genes: k141_31_36

4. O3-Acetyl-L-serine acetate-lyase (adding hydrogen sulfide)
   O-Acetyl-L-serine + Reduced thioredoxin + Thiosulfate → Acetate + L-Cysteine + Sulfite + Oxidized thioredoxin + H+  (cytosol)
   Genes: k141_50_225

5. Aspartate transaminase
   2-Oxoglutarate + L-Cysteine → L-Glutamate + Mercaptopyruvate  (cytosol)
   Genes: k141_38_135

6. Aminopeptidase
   Ala L glu L + H2O ⇌ L-Alanine + L-Glutamate  (cytosol)

7. Aminopeptidase
   Ala L asp L + H2O ⇌ L-Alanine + L-Aspartate  (cytosol)

8. Aminopeptidase
   H2O + H+ + Met L ala L C8H16N2O3S ⇌ L-Alanine + L-Methionine  (cytosol)

9. Aminopeptidase
   Gly asp L + H2O ⇌ L-Aspartate + Glycine  (cytosol)

10. Argininosuccinate synthase, reversible
   L-Aspartate + ATP + L-Citrulline → AMP + N(omega)-(L-Arginino)succinate + Diphosphate + H+  (cytosol)
   Genes: k141_33_31

11. L-Aspartate 2-oxoglutarate aminotransferase
   L-Arogenate + Oxaloacetate ⇌ L-Aspartate + Prephenate + H+  (cytosol)
   Genes: k141_27_6

12. Aminopeptidase
   Gly asn L + H2O ⇌ L-Asparagine + Glycine  (cytosol)

13. Aminopeptidase
   Gly glu L + H2O ⇌ L-Glutamate + Glycine  (cytosol)

14. Ornithine transacetylase, EC 2.3.1.35
   N2-Acetyl-L-ornithine + L-Glutamate ⇌ N-Acetyl-L-glutamate + Ornithine  (cytosol)
   Genes: k141_38_277

15. Ornithine carbamoyltransferase
   Carbamoyl phosphate + Ornithine ⇌ L-Citrulline + H+ + Phosphate  (cytosol)
   Genes: k141_35_26

16. Aminopeptidase
   Gly pro L C7H12N2O3 + H2O → Glycine + H+ + L-Proline  (cytosol)

17. Proline oxidase (L-proline, NADP), EC 1.5.1.2
   NADP+ + L-Proline → 1-Pyrroline-5-carboxylate + 2 H+ + NADPH  (cytosol)
   Genes: k141_27_83

18. Aminopeptidase
   H2O + Proline-histidine-glutamine tripeptide → L-Glutamate + L-Histidine + L-Proline  (cytosol)

19. Aminopeptidase
   H2O + Serine-glutamine-glycine tripeptide → L-Glutamate + Glycine + L-Serine  (cytosol)

20. Aspartate-semialdehyde dehydrogenase
   4-Phospho-L-aspartate + NADPH + H+ ⇌ L-Aspartate 4-semialdehyde + NADP+ + Phosphate  (cytosol)
   Genes: k141_14_20

21. Carboxyspermidine dehydrogenase, EC 1.5.1.43
   L-Aspartate 4-semialdehyde + H+ + NADPH + Putrescine → Carboxyspermidine + H2O + NADP+  (cytosol)
   Genes: k141_44_163

22. Carboxynorspermidine decarboxylase, EC 4.1.1.96
   Carboxyspermidine + H+ → CO2 + Spermidine  (cytosol)
   Genes: k141_38_64

23. 3',5'-bisphosphate nucleotidase
   H2O + Adenosine 3',5'-bisphosphate → AMP + Phosphate  (cytosol)

24. Carbamoyl-phosphate synthase (glutamine-hydrolysing)
   2 ATP + L-Glutamine + H2O + Bicarbonate → 2 ADP + Carbamoyl phosphate + L-Glutamate + 2 H+ + Phosphate  (cytosol)
   Genes: k141_14_34 and k141_14_35

25. Cystathionine gamma-lyase
   O-Acetyl-L-serine + L-Homocysteine → Acetate + L-Cystathionine + H+  (cytosol)
   Genes: k141_9_222

26. 3-dehydroquinate synthase
   2-Dehydro-3-deoxy-D-arabino-heptonate 7-phosphate → 3-Dehydroquinate + Phosphate  (cytosol)
   Genes: k141_9_94

27. Homocitrate synthase
   Acetyl-CoA + 2-Oxoglutarate + H2O + 2 H+ → CoA + 2 Hydroxybutane 1 2 4 tricarboxylate C7H7O7  (cytosol)
   Genes: k141_44_34

28. 3-isopropylmalate dehydrogenase
   3-Carboxy-2-hydroxy-4-methylpentanoate + NAD+ → (2S)-2-isopropyl-3-oxosuccinate + H+ + NADH  (cytosol)
   Genes: k141_9_216

29. (2S)-2-isopropyl-3-oxosuccinate decarboxylation (spontaneous)
   (2S)-2-isopropyl-3-oxosuccinate + H+ → 4-Methyl-2-oxopentanoate + CO2  (cytosol)

30. LL-diaminopimelate aminotransferase, EC 2.6.1.83
   LL-2,6-Diaminoheptanedioate + 2-Oxoglutarate → L-Glutamate + H2O + H+ + 2,3,4,5-Tetrahydrodipicolinate  (cytosol)
   Genes: k141_6_43

31. L-Histidinol NAD oxidoreductase
   L-Histidinol + NAD+ → H+ + L-Histidinal + NADH  (cytosol)
   Genes: k141_38_10

32. L-Histidinal NAD oxidoreductase
   H2O + L-Histidinal + NAD+ → 2 H+ + L-Histidine + NADH  (cytosol)
   Genes: k141_38_10

33. 5-methyltetrahydropteroyltriglutamate methyltransferase
   S-Adenosyl-L-homocysteine + H+ + 5 Methyltetrahydropteroyltri L glutamate C25H36N8O12 ⇌ S-Adenosyl-L-methionine + Tetrahydropteroyltri L glutamate C24H34N8O12  (cytosol)
   Genes: k141_33_7

34. 3-phosphoshikimate 1-carboxyvinyltransferase
   Phosphoenolpyruvate + Shikimate 5-phosphate ⇌ 5-O-(1-Carboxyvinyl)-3-phosphoshikimate + Phosphate  (cytosol)
   Genes: k141_50_113

35. Chorismate synthase
   5-O-(1-Carboxyvinyl)-3-phosphoshikimate → Chorismate + Phosphate  (cytosol)
   Genes: k141_50_117

36. PUTA3, EC 1.2.1.88, 1.5.1.12
   L-Glutamate 5-semialdehyde + H2O + NAD+ → L-Glutamate + 2 H+ + NADH  (cytosol)
   Genes: k141_27_83

37. Phosphoserine:homoserine phosphotransferase
   L-Homoserine + O-Phospho-L-serine → O-Phospho-L-homoserine + L-Serine  (cytosol)

Subsystem: Amino Acid Metabolism